One subsystem of 126 (SBRG/bigg_models), a genome-scale metabolic model of an organism or community that the file does not name: 246 reactions and 24 genes (part 2 of 2).

reaction | equation | compartment | EC | gene rule | PMID
2-acyl-glycerophospho-glycerol acyltransferase (n-C18:1) | ATP + 2-Acyl-sn-glycero-3-phosphoglycerol (n-C18:1) + octadecenoate (n-C18:1) → AMP + Phosphatidylglycerol (dioctadec-11-enoyl, n-C18:1) + Diphosphate | cytosol | - | ECBD_0888 | -
Aldose reductase (acetol) | Nicotinamide adenine dinucleotide - reduced + Acetol + H+ → (R)-Propane-1,2-diol + Nicotinamide adenine dinucleotide | cytosol | - | ECBD_4078 | -
Glycerophosphodiester phosphodiesterase (Glycerophosphocholine) | sn-Glycero-3-phosphocholine + H2O → Glycerol 3-phosphate + H+ + Choline | cytosol | 3.1.4.2, 3.1.4.46 | ECBD_0292 | -
Glycerophosphodiester phosphodiesterase (Glycerophosphocholine) | H2O + sn-Glycero-3-phosphocholine → Glycerol 3-phosphate + Choline + H+ | periplasm | 3.1.4.2, 3.1.4.46 | ECBD_1421 | -
Glycerophosphodiester phosphodiesterase (Glycerophosphoserine) | H2O + Glycerophosphoserine → Glycerol 3-phosphate + H+ + L-Serine | cytosol | 3.1.4.46 | ECBD_0292 | -
Glycerophosphodiester phosphodiesterase (Glycerophosphoserine) | Glycerophosphoserine + H2O → L-Serine + Glycerol 3-phosphate + H+ | periplasm | 3.1.4.46 | ECBD_1421 | -
Glycerophosphodiester phosphodiesterase (Glycerophosphoinositol) | sn-Glycero-3-phospho-1-inositol + H2O → myo-Inositol + H+ + Glycerol 3-phosphate | cytosol | 3.1.4.44 | ECBD_0292 | -
Glycerophosphodiester phosphodiesterase (Glycerophosphoinositol) | H2O + sn-Glycero-3-phospho-1-inositol → myo-Inositol + Glycerol 3-phosphate + H+ | periplasm | 3.1.4.44 | ECBD_1421 | -
Lysophospholipase L2 (2-acylglycerophosphotidate, n-C12:0) | H2O + 2-dodecanoyl-sn-glycerol 3-phosphate → 2 H+ + Glycerol 3-phosphate + Dodecanoate (n-C12:0) | cytosol | 3.1.1.5 | ECBD_4213 | -
Lysophospholipase L2 (2-acylglycerophosphotidate, n-C14:0) | 2-tetradecanoyl-sn-glycerol 3-phosphate + H2O → Glycerol 3-phosphate + tetradecanoate (n-C14:0) + 2 H+ | cytosol | 3.1.1.5 | ECBD_4213 | -
Lysophospholipase L2 (2-acylglycerophosphotidate, n-C14:1) | 2-tetradec-7-enoyl-sn-glycerol 3-phosphate + H2O → tetradecenoate (n-C14:1) + Glycerol 3-phosphate + 2 H+ | cytosol | 3.1.1.5 | ECBD_4213 | -
Lysophospholipase L2 (2-acylglycerophosphotidate, n-C16:0) | 2-hexadecanoyl-sn-glycerol 3-phosphate + H2O → Glycerol 3-phosphate + Hexadecanoate (n-C16:0) + 2 H+ | cytosol | 3.1.1.5 | ECBD_4213 | -
Lysophospholipase L2 (2-acylglycerophosphotidate, n-C16:1) | H2O + 2-hexadec-9-enoyl-sn-glycerol 3-phosphate → Hexadecenoate (n-C16:1) + 2 H+ + Glycerol 3-phosphate | cytosol | - | ECBD_4213 | -
Lysophospholipase L2 (2-acylglycerophosphotidate, n-C18:0) | H2O + 2-octadecanoyl-sn-glycerol 3-phosphate → Glycerol 3-phosphate + 2 H+ + octadecanoate (n-C18:0) | cytosol | 3.1.1.5 | ECBD_4213 | -
Lysophospholipase L2 (2-acylglycerophosphotidate, n-C18:1) | 2-octadec-11-enoyl-sn-glycerol 3-phosphate + H2O → 2 H+ + Glycerol 3-phosphate + octadecenoate (n-C18:1) | cytosol | - | ECBD_4213 | -
Lysophospholipase L2 (2-acylglycerophosphoethanolamine, n-C12:0) | 2-Acyl-sn-glycero-3-phosphoethanolamine (n-C12:0) + H2O → sn-Glycero-3-phosphoethanolamine + H+ + Dodecanoate (n-C12:0) | cytosol | - | ECBD_4213 | -
Lysophospholipase L2 (2-acylglycerophosphoethanolamine, n-C14:0) | 2-Acyl-sn-glycero-3-phosphoethanolamine (n-C14:0) + H2O → sn-Glycero-3-phosphoethanolamine + tetradecanoate (n-C14:0) + H+ | cytosol | - | ECBD_4213 | -
Lysophospholipase L2 (2-acylglycerophosphoethanolamine, n-C14:1) | 2-Acyl-sn-glycero-3-phosphoethanolamine (n-C14:1) + H2O → sn-Glycero-3-phosphoethanolamine + tetradecenoate (n-C14:1) + H+ | cytosol | - | ECBD_4213 | -
Lysophospholipase L2 (2-acylglycerophosphoethanolamine, n-C16:0) | 2-Acyl-sn-glycero-3-phosphoethanolamine (n-C16:0) + H2O → H+ + sn-Glycero-3-phosphoethanolamine + Hexadecanoate (n-C16:0) | cytosol | 3.1.1.5 | ECBD_4213 | -
Lysophospholipase L2 (2-acylglycerophosphoethanolamine, n-C16:1) | H2O + 2-Acyl-sn-glycero-3-phosphoethanolamine (n-C16:1) → sn-Glycero-3-phosphoethanolamine + Hexadecenoate (n-C16:1) + H+ | cytosol | - | ECBD_4213 | -
Lysophospholipase L2 (2-acylglycerophosphoethanolamine, n-C18:0) | H2O + 2-Acyl-sn-glycero-3-phosphoethanolamine (n-C18:0) → sn-Glycero-3-phosphoethanolamine + H+ + octadecanoate (n-C18:0) | cytosol | 3.1.1.5 | ECBD_4213 | -
Lysophospholipase L2 (2-acylglycerophosphoethanolamine, n-C18:1) | 2-Acyl-sn-glycero-3-phosphoethanolamine (n-C18:1) + H2O → sn-Glycero-3-phosphoethanolamine + octadecenoate (n-C18:1) + H+ | cytosol | - | ECBD_4213 | -
Lysophospholipase L2 (2-acylglycerophosphoglycerol, n-C12:0) | 2-Acyl-sn-glycero-3-phosphoglycerol (n-C12:0) + H2O → Glycerophosphoglycerol + H+ + Dodecanoate (n-C12:0) | cytosol | - | ECBD_4213 | -
Lysophospholipase L2 (2-acylglycerophosphoglycerol, n-C14:0) | 2-Acyl-sn-glycero-3-phosphoglycerol (n-C14:0) + H2O → Glycerophosphoglycerol + tetradecanoate (n-C14:0) + H+ | cytosol | - | ECBD_4213 | -
Lysophospholipase L2 (2-acylglycerophosphoglycerol, n-C14:1) | 2-Acyl-sn-glycero-3-phosphoglycerol (n-C14:1) + H2O → Glycerophosphoglycerol + tetradecenoate (n-C14:1) + H+ | cytosol | - | ECBD_4213 | -
Lysophospholipase L2 (2-acylglycerophosphoglycerol, n-C16:0) | 2-Acyl-sn-glycero-3-phosphoglycerol (n-C16:0) + H2O → H+ + Hexadecanoate (n-C16:0) + Glycerophosphoglycerol | cytosol | - | ECBD_4213 | -
Lysophospholipase L2 (2-acylglycerophosphoglycerol, n-C16:1) | 2-Acyl-sn-glycero-3-phosphoglycerol (n-C16:1) + H2O → Glycerophosphoglycerol + H+ + Hexadecenoate (n-C16:1) | cytosol | - | ECBD_4213 | -
Lysophospholipase L2 (2-acylglycerophosphoglycerol, n-C18:0) | 2-Acyl-sn-glycero-3-phosphoglycerol (n-C18:0) + H2O → Glycerophosphoglycerol + H+ + octadecanoate (n-C18:0) | cytosol | - | ECBD_4213 | -
Lysophospholipase L2 (2-acylglycerophosphoglycerol, n-C18:1) | 2-Acyl-sn-glycero-3-phosphoglycerol (n-C18:1) + H2O → octadecenoate (n-C18:1) + H+ + Glycerophosphoglycerol | cytosol | - | ECBD_4213 | -
Phosphatidylglycerol phosphate phosphatase (periplasm, n-C14:0) | H2O + Phosphatidylglycerophosphate (didodecanoyl, n-C12:0) → Phosphate + Phosphatidylglycerol (didodecanoyl, n-C12:0) | periplasm | 3.1.3.27 | ECBD_3243 or ECBD_2341 | -
Cardiolipin synthase (periplasmic, n-C12:0) | 2 Phosphatidylglycerol (didodecanoyl, n-C12:0) ⇌ cardiolipin (tetradodecanoyl, n-C12:0) + Glycerol | periplasm | - | ECBD_2834 or ECBD_2373 | -
Cardiolipin hydrolase (periplasm, n-C12:0) | cardiolipin (tetradodecanoyl, n-C12:0) + H2O → Phosphatidylglycerol (didodecanoyl, n-C12:0) + 1,2-didodecanoyl-sn-glycerol 3-phosphate + H+ | periplasm | - | - | -
Phosphatidate phosphatase (periplasmic, n-C12:0) | H2O + 1,2-didodecanoyl-sn-glycerol 3-phosphate → 1,2-Diacyl-sn-glycerol (didodecanoyl, n-C12:0) + Phosphate | periplasm | - | ECBD_2341 | -
Phospholipase A1 (phosphatidate, n-C12:0) (periplasm) | 1,2-didodecanoyl-sn-glycerol 3-phosphate + H2O → 2-dodecanoyl-sn-glycerol 3-phosphate + Dodecanoate (n-C12:0) | periplasm | 3.1.1.32 | ECBD_4217 | -
Phospholipase A2 (phosphatidate, n-C12:0) (periplasm) | H2O + 1,2-didodecanoyl-sn-glycerol 3-phosphate → 1-dodecanoyl-sn-glycerol 3-phosphate + Dodecanoate (n-C12:0) + H+ | periplasm | 3.1.1.4 | ECBD_4217 | -
Lysophospholipase L1 (2-acylglycerophosphotidate, n-C12:0) (periplasm) | 1-dodecanoyl-sn-glycerol 3-phosphate + H2O → H+ + Dodecanoate (n-C12:0) + Glycerol 3-phosphate | periplasm | 3.1.1.5 | ECBD_3162 | -
Phospholipase A1 (phosphatidylglycerol, n-C12:0) (periplasm) | Phosphatidylglycerol (didodecanoyl, n-C12:0) + H2O → 2-Acyl-sn-glycero-3-phosphoglycerol (n-C12:0) + Dodecanoate (n-C12:0) + H+ | periplasm | - | ECBD_4217 | -
Phospholipase A2 (phosphatidylglycerol, n-C12:0) (periplasm) | Phosphatidylglycerol (didodecanoyl, n-C12:0) + H2O → 1-Acyl-sn-glycero-3-phosphoglycerol (n-C12:0) + Dodecanoate (n-C12:0) + H+ | periplasm | - | ECBD_4217 | -
Lysophospholipase L1 (2-acylglycerophosphoglycerol, n-C12:0) (periplasm) | 1-Acyl-sn-glycero-3-phosphoglycerol (n-C12:0) + H2O → H+ + Dodecanoate (n-C12:0) + Glycerophosphoglycerol | periplasm | - | ECBD_3162 | -
Glycerophosphodiester phosphodiesterase (Glycerophosphoglycerol) | Glycerophosphoglycerol + H2O → Glycerol + Glycerol 3-phosphate + H+ | periplasm | 3.1.4.46 | ECBD_1421 | -
Cardiolipin synthase (periplasmic, n-C14:0) | 2 Phosphatidylglycerol (ditetradecanoyl, n-C14:0) ⇌ Glycerol + cardiolipin (tetratetradecanoyl, n-C14:0) | periplasm | - | ECBD_2373 or ECBD_2834 | -
Cardiolipin hydrolase (periplasm, n-C14:0) | cardiolipin (tetratetradecanoyl, n-C14:0) + H2O → 1,2-ditetradecanoyl-sn-glycerol 3-phosphate + H+ + Phosphatidylglycerol (ditetradecanoyl, n-C14:0) | periplasm | - | - | -
Phosphatidate phosphatase (periplasmic, n-C14:0) | 1,2-ditetradecanoyl-sn-glycerol 3-phosphate + H2O → 1,2-Diacyl-sn-glycerol (ditetradecanoyl, n-C14:0) + Phosphate | periplasm | - | ECBD_2341 | -
Phospholipase A1 (phosphatidate, n-C14:0) (periplasm) | H2O + 1,2-ditetradecanoyl-sn-glycerol 3-phosphate → 2-tetradecanoyl-sn-glycerol 3-phosphate + tetradecanoate (n-C14:0) | periplasm | 3.1.1.32 | ECBD_4217 | -
Phospholipase A2 (phosphatidate, n-C14:0) (periplasm) | 1,2-ditetradecanoyl-sn-glycerol 3-phosphate + H2O → 1-tetradecanoyl-sn-glycerol 3-phosphate + H+ + tetradecanoate (n-C14:0) | periplasm | 3.1.1.4 | ECBD_4217 | -
Lysophospholipase L1 (2-acylglycerophosphotidate, n-C14:0) (periplasm) | H2O + 1-tetradecanoyl-sn-glycerol 3-phosphate → Glycerol 3-phosphate + H+ + tetradecanoate (n-C14:0) | periplasm | 3.1.1.5 | ECBD_3162 | -
Phospholipase A1 (phosphatidylglycerol, n-C14:0) (periplasm) | H2O + Phosphatidylglycerol (ditetradecanoyl, n-C14:0) → 2-Acyl-sn-glycero-3-phosphoglycerol (n-C14:0) + H+ + tetradecanoate (n-C14:0) | periplasm | - | ECBD_4217 | -
Phospholipase A2 (phosphatidylglycerol, n-C14:0) (periplasm) | H2O + Phosphatidylglycerol (ditetradecanoyl, n-C14:0) → 1-Acyl-sn-glycero-3-phosphoglycerol (n-C14:0) + H+ + tetradecanoate (n-C14:0) | periplasm | - | ECBD_4217 | -
Lysophospholipase L1 (2-acylglycerophosphoglycerol, n-C14:0) (periplasm) | 1-Acyl-sn-glycero-3-phosphoglycerol (n-C14:0) + H2O → Glycerophosphoglycerol + H+ + tetradecanoate (n-C14:0) | periplasm | - | ECBD_3162 | -
Cardiolipin synthase (periplasmic, n-C14:1) | 2 Phosphatidylglycerol (ditetradec-7-enoyl, n-C14:1) ⇌ cardiolipin (tetratetradec-7-enoyl, n-C14:1) + Glycerol | periplasm | - | ECBD_2834 or ECBD_2373 | -
Cardiolipin hydrolase (periplasm, n-C14:1) | cardiolipin (tetratetradec-7-enoyl, n-C14:1) + H2O → 1,2-ditetradec-7-enoyl-sn-glycerol 3-phosphate + Phosphatidylglycerol (ditetradec-7-enoyl, n-C14:1) + H+ | periplasm | - | - | -
Phosphatidate phosphatase (periplasmic, n-C14:1) | 1,2-ditetradec-7-enoyl-sn-glycerol 3-phosphate + H2O → Phosphate + 1,2-Diacyl-sn-glycerol (ditetradec-7-enoyl, n-C14:1) | periplasm | - | ECBD_2341 | -
Phospholipase A1 (phosphatidate, n-C14:1) (periplasm) | 1,2-ditetradec-7-enoyl-sn-glycerol 3-phosphate + H2O → 2-tetradec-7-enoyl-sn-glycerol 3-phosphate + tetradecenoate (n-C14:1) | periplasm | 3.1.1.32 | ECBD_4217 | -
Phospholipase A2 (phosphatidate, n-C14:1) (periplasm) | H2O + 1,2-ditetradec-7-enoyl-sn-glycerol 3-phosphate → 1-tetradec-7-enoyl-sn-glycerol 3-phosphate + H+ + tetradecenoate (n-C14:1) | periplasm | 3.1.1.4 | ECBD_4217 | -
Lysophospholipase L1 (2-acylglycerophosphotidate, n-C14:1) (periplasm) | H2O + 1-tetradec-7-enoyl-sn-glycerol 3-phosphate → Glycerol 3-phosphate + tetradecenoate (n-C14:1) + H+ | periplasm | 3.1.1.5 | ECBD_3162 | -
Phospholipase A1 (phosphatidylglycerol, n-C14:1) (periplasm) | H2O + Phosphatidylglycerol (ditetradec-7-enoyl, n-C14:1) → 2-Acyl-sn-glycero-3-phosphoglycerol (n-C14:1) + H+ + tetradecenoate (n-C14:1) | periplasm | - | ECBD_4217 | -
Phospholipase A2 (phosphatidylglycerol, n-C14:1) (periplasm) | H2O + Phosphatidylglycerol (ditetradec-7-enoyl, n-C14:1) → tetradecenoate (n-C14:1) + H+ + 1-Acyl-sn-glycero-3-phosphoglycerol (n-C14:1) | periplasm | - | ECBD_4217 | -
Lysophospholipase L1 (2-acylglycerophosphoglycerol, n-C14:1) (periplasm) | H2O + 1-Acyl-sn-glycero-3-phosphoglycerol (n-C14:1) → tetradecenoate (n-C14:1) + Glycerophosphoglycerol + H+ | periplasm | - | ECBD_3162 | -
Cardiolipin synthase (periplasmic, n-C16:0) | 2 Phosphatidylglycerol (dihexadecanoyl, n-C16:0) ⇌ cardiolipin (tetrahexadecanoyl, n-C16:0) + Glycerol | periplasm | - | ECBD_2834 or ECBD_2373 | -
Cardiolipin hydrolase (periplasm, n-C16:0) | H2O + cardiolipin (tetrahexadecanoyl, n-C16:0) → Phosphatidylglycerol (dihexadecanoyl, n-C16:0) + 1,2-dihexadecanoyl-sn-glycerol 3-phosphate + H+ | periplasm | - | - | -
Phosphatidate phosphatase (periplasmic, n-C16:0) | 1,2-dihexadecanoyl-sn-glycerol 3-phosphate + H2O → Phosphate + 1,2-Diacyl-sn-glycerol (dihexadecanoyl, n-C16:0) | periplasm | 3.1.3.4 | ECBD_2341 | -
Phospholipase A1 (phosphatidate, n-C16:0) (periplasm) | 1,2-dihexadecanoyl-sn-glycerol 3-phosphate + H2O → Hexadecanoate (n-C16:0) + 2-hexadecanoyl-sn-glycerol 3-phosphate | periplasm | 3.1.1.32 | ECBD_4217 | -
Phospholipase A2 (phosphatidate, n-C16:0) (periplasm) | 1,2-dihexadecanoyl-sn-glycerol 3-phosphate + H2O → Hexadecanoate (n-C16:0) + H+ + 1-hexadecanoyl-sn-glycerol 3-phosphate | periplasm | 3.1.1.4 | ECBD_4217 | -
Lysophospholipase L1 (2-acylglycerophosphotidate, n-C16:0) (periplasm) | H2O + 1-hexadecanoyl-sn-glycerol 3-phosphate → H+ + Glycerol 3-phosphate + Hexadecanoate (n-C16:0) | periplasm | 3.1.1.5 | ECBD_3162 | -
Phospholipase A1 (phosphatidylglycerol, n-C16:0) (periplasm) | Phosphatidylglycerol (dihexadecanoyl, n-C16:0) + H2O → 2-Acyl-sn-glycero-3-phosphoglycerol (n-C16:0) + Hexadecanoate (n-C16:0) + H+ | periplasm | - | ECBD_4217 | -
Phospholipase A2 (phosphatidylglycerol, n-C16:0) (periplasm) | Phosphatidylglycerol (dihexadecanoyl, n-C16:0) + H2O → 1-Acyl-sn-glycero-3-phosphoglycerol (n-C16:0) + Hexadecanoate (n-C16:0) + H+ | periplasm | - | ECBD_4217 | -
Lysophospholipase L1 (2-acylglycerophosphoglycerol, n-C16:0) (periplasm) | 1-Acyl-sn-glycero-3-phosphoglycerol (n-C16:0) + H2O → Glycerophosphoglycerol + Hexadecanoate (n-C16:0) + H+ | periplasm | - | ECBD_3162 | -
Cardiolipin synthase (periplasmic, n-C16:1) | 2 Phosphatidylglycerol (dihexadec-9-enoyl, n-C16:1) ⇌ Glycerol + cardiolipin (tetrahexadec-9-enoyl, n-C16:1) | periplasm | - | ECBD_2373 or ECBD_2834 | -
Cardiolipin hydrolase (periplasm, n-C16:1) | H2O + cardiolipin (tetrahexadec-9-enoyl, n-C16:1) → 1,2-dihexadec-9-enoyl-sn-glycerol 3-phosphate + H+ + Phosphatidylglycerol (dihexadec-9-enoyl, n-C16:1) | periplasm | - | - | -
Phosphatidate phosphatase (periplasmic, n-C16:1) | H2O + 1,2-dihexadec-9-enoyl-sn-glycerol 3-phosphate → Phosphate + 1,2-Diacyl-sn-glycerol (dihexadec-9-enoyl, n-C16:1) | periplasm | - | ECBD_2341 | -
Phospholipase A1 (phosphatidate, n-C16:1) (periplasm) | 1,2-dihexadec-9-enoyl-sn-glycerol 3-phosphate + H2O → Hexadecenoate (n-C16:1) + 2-hexadec-9-enoyl-sn-glycerol 3-phosphate | periplasm | - | ECBD_4217 | -
Phospholipase A2 (phosphatidate, n-C16:1) (periplasm) | H2O + 1,2-dihexadec-9-enoyl-sn-glycerol 3-phosphate → Hexadecenoate (n-C16:1) + 1-hexadec-9-enoyl-sn-glycerol 3-phosphate + H+ | periplasm | - | ECBD_4217 | -
Lysophospholipase L1 (2-acylglycerophosphotidate, n-C16:1) (periplasm) | 1-hexadec-9-enoyl-sn-glycerol 3-phosphate + H2O → Hexadecenoate (n-C16:1) + Glycerol 3-phosphate + H+ | periplasm | - | ECBD_3162 | -
Phospholipase A1 (phosphatidylglycerol, n-C16:1) (periplasm) | H2O + Phosphatidylglycerol (dihexadec-9-enoyl, n-C16:1) → Hexadecenoate (n-C16:1) + 2-Acyl-sn-glycero-3-phosphoglycerol (n-C16:1) + H+ | periplasm | - | ECBD_4217 | -
Phospholipase A2 (phosphatidylglycerol, n-C16:1) (periplasm) | H2O + Phosphatidylglycerol (dihexadec-9-enoyl, n-C16:1) → Hexadecenoate (n-C16:1) + 1-Acyl-sn-glycero-3-phosphoglycerol (n-C16:1) + H+ | periplasm | - | ECBD_4217 | -
Lysophospholipase L1 (2-acylglycerophosphoglycerol, n-C16:1) (periplasm) | H2O + 1-Acyl-sn-glycero-3-phosphoglycerol (n-C16:1) → Hexadecenoate (n-C16:1) + Glycerophosphoglycerol + H+ | periplasm | - | ECBD_3162 | -
Cardiolipin synthase (periplasmic, n-C18:0) | 2 Phosphatidylglycerol (dioctadecanoyl, n-C18:0) ⇌ Glycerol + cardiolipin (tetraoctadecanoyl, n-C18:0) | periplasm | - | ECBD_2834 or ECBD_2373 | -
Cardiolipin hydrolase (periplasm, n-C18:0) | H2O + cardiolipin (tetraoctadecanoyl, n-C18:0) → Phosphatidylglycerol (dioctadecanoyl, n-C18:0) + 1,2-dioctadecanoyl-sn-glycerol 3-phosphate + H+ | periplasm | - | - | -
Phosphatidate phosphatase (periplasmic, n-C18:0) | 1,2-dioctadecanoyl-sn-glycerol 3-phosphate + H2O → Phosphate + 1,2-Diacyl-sn-glycerol (dioctadecanoyl, n-C18:0) | periplasm | - | ECBD_2341 | -
Phospholipase A1 (phosphatidate, n-C18:0) (periplasm) | 1,2-dioctadecanoyl-sn-glycerol 3-phosphate + H2O → 2-octadecanoyl-sn-glycerol 3-phosphate + octadecanoate (n-C18:0) | periplasm | 3.1.1.32 | ECBD_4217 | -
Phospholipase A2 (phosphatidate, n-C18:0) (periplasm) | H2O + 1,2-dioctadecanoyl-sn-glycerol 3-phosphate → 1-octadecanoyl-sn-glycerol 3-phosphate + H+ + octadecanoate (n-C18:0) | periplasm | 3.1.1.4 | ECBD_4217 | -
Lysophospholipase L1 (2-acylglycerophosphotidate, n-C18:0) (periplasm) | 1-octadecanoyl-sn-glycerol 3-phosphate + H2O → Glycerol 3-phosphate + octadecanoate (n-C18:0) + H+ | periplasm | 3.1.1.5 | ECBD_3162 | -
Phospholipase A1 (phosphatidylglycerol, n-C18:0) (periplasm) | H2O + Phosphatidylglycerol (dioctadecanoyl, n-C18:0) → 2-Acyl-sn-glycero-3-phosphoglycerol (n-C18:0) + H+ + octadecanoate (n-C18:0) | periplasm | - | ECBD_4217 | -
Phospholipase A2 (phosphatidylglycerol, n-C18:0) (periplasm) | H2O + Phosphatidylglycerol (dioctadecanoyl, n-C18:0) → 1-Acyl-sn-glycero-3-phosphoglycerol (n-C18:0) + octadecanoate (n-C18:0) + H+ | periplasm | - | ECBD_4217 | -
Lysophospholipase L1 (2-acylglycerophosphoglycerol, n-C18:0) (periplasm) | 1-Acyl-sn-glycero-3-phosphoglycerol (n-C18:0) + H2O → octadecanoate (n-C18:0) + Glycerophosphoglycerol + H+ | periplasm | - | ECBD_3162 | -
Cardiolipin synthase (periplasmic, n-C18:1) | 2 Phosphatidylglycerol (dioctadec-11-enoyl, n-C18:1) ⇌ Glycerol + cardiolipin (tetraoctadec-11-enoyl, n-C18:1) | periplasm | - | ECBD_2834 or ECBD_2373 | -
Cardiolipin hydrolase (periplasm, n-C18:1) | H2O + cardiolipin (tetraoctadec-11-enoyl, n-C18:1) → Phosphatidylglycerol (dioctadec-11-enoyl, n-C18:1) + H+ + 1,2-dioctadec-11-enoyl-sn-glycerol 3-phosphate | periplasm | - | - | -
Phosphatidate phosphatase (periplasmic, n-C18:1) | H2O + 1,2-dioctadec-11-enoyl-sn-glycerol 3-phosphate → 1,2-Diacyl-sn-glycerol (dioctadec-11-enoyl, n-C18:1) + Phosphate | periplasm | - | ECBD_2341 | -
Phospholipase A1 (phosphatidate, n-C18:1) (periplasm) | H2O + 1,2-dioctadec-11-enoyl-sn-glycerol 3-phosphate → 2-octadec-11-enoyl-sn-glycerol 3-phosphate + octadecenoate (n-C18:1) | periplasm | - | ECBD_4217 | -
Phospholipase A2 (phosphatidate, n-C18:1) (periplasm) | H2O + 1,2-dioctadec-11-enoyl-sn-glycerol 3-phosphate → 1-octadec-11-enoyl-sn-glycerol 3-phosphate + octadecenoate (n-C18:1) + H+ | periplasm | - | ECBD_4217 | -
Lysophospholipase L1 (2-acylglycerophosphotidate, n-C18:1) (periplasm) | 1-octadec-11-enoyl-sn-glycerol 3-phosphate + H2O → Glycerol 3-phosphate + octadecenoate (n-C18:1) + H+ | periplasm | - | ECBD_3162 | -
Phospholipase A1 (phosphatidylglycerol, n-C18:1) (periplasm) | Phosphatidylglycerol (dioctadec-11-enoyl, n-C18:1) + H2O → 2-Acyl-sn-glycero-3-phosphoglycerol (n-C18:1) + octadecenoate (n-C18:1) + H+ | periplasm | - | ECBD_4217 | -
Phospholipase A2 (phosphatidylglycerol, n-C18:1) (periplasm) | Phosphatidylglycerol (dioctadec-11-enoyl, n-C18:1) + H2O → 1-Acyl-sn-glycero-3-phosphoglycerol (n-C18:1) + octadecenoate (n-C18:1) + H+ | periplasm | - | ECBD_4217 | -
Lysophospholipase L1 (2-acylglycerophosphoglycerol, n-C18:1) (periplasm) | H2O + 1-Acyl-sn-glycero-3-phosphoglycerol (n-C18:1) → octadecenoate (n-C18:1) + Glycerophosphoglycerol + H+ | periplasm | - | ECBD_3162 | -
Phosphatidylglycerol phosphate phosphatase (periplasm, n-C14:0) | Phosphatidylglycerophosphate (ditetradecanoyl, n-C14:0) + H2O → Phosphate + Phosphatidylglycerol (ditetradecanoyl, n-C14:0) | periplasm | - | ECBD_3243 or ECBD_2341 | -
Phosphatidylglycerol phosphate phosphatase (periplasm, n-C14:1) | Phosphatidylglycerophosphate (ditetradec-7-enoyl, n-C14:1) + H2O → Phosphate + Phosphatidylglycerol (ditetradec-7-enoyl, n-C14:1) | periplasm | - | ECBD_3243 or ECBD_2341 | -
Phosphatidylglycerol phosphate phosphatase (periplasm, n-C16:0) | H2O + Phosphatidylglycerophosphate (dihexadecanoyl, n-C16:0) → Phosphatidylglycerol (dihexadecanoyl, n-C16:0) + Phosphate | periplasm | 3.1.3.27 | ECBD_3243 or ECBD_2341 | -
Phosphatidylglycerol phosphate phosphatase (periplasm, n-C16:1) | H2O + Phosphatidylglycerophosphate (dihexadec-9-enoyl, n-C16:1) → Phosphate + Phosphatidylglycerol (dihexadec-9-enoyl, n-C16:1) | periplasm | 3.1.3.27 | ECBD_3243 or ECBD_2341 | -
Phosphatidylglycerol phosphate phosphatase (periplasm, n-C18:0) | H2O + Phosphatidylglycerophosphate (dioctadecanoyl, n-C18:0) → Phosphate + Phosphatidylglycerol (dioctadecanoyl, n-C18:0) | periplasm | 3.1.3.27 | ECBD_3243 or ECBD_2341 | -
Phosphatidylglycerol phosphate phosphatase (periplasm, n-C18:1) | Phosphatidylglycerophosphate (dioctadec-11-enoyl, n-C18:1) + H2O → Phosphate + Phosphatidylglycerol (dioctadec-11-enoyl, n-C18:1) | periplasm | 3.1.3.27 | ECBD_3243 or ECBD_2341 | -
Phospholipase A1 (phosphatidylethanolamine, n-C12:0) (periplasm) | H2O + phosphatidylethanolamine (didodecanoyl, n-C12:0) → 2-Acyl-sn-glycero-3-phosphoethanolamine (n-C12:0) + Dodecanoate (n-C12:0) + H+ | periplasm | - | ECBD_4217 | -
Phospholipase A1 (phosphatidylethanolamine, n-C14:0) (periplasm) | phosphatidylethanolamine (ditetradecanoyl, n-C14:0) + H2O → 2-Acyl-sn-glycero-3-phosphoethanolamine (n-C14:0) + tetradecanoate (n-C14:0) + H+ | periplasm | - | ECBD_4217 | -
Phospholipase A1 (phosphatidylethanolamine, n-C14:1) (periplasm) | phosphatidylethanolamine (ditetradec-7-enoyl, n-C14:1) + H2O → 2-Acyl-sn-glycero-3-phosphoethanolamine (n-C14:1) + tetradecenoate (n-C14:1) + H+ | periplasm | - | ECBD_4217 | -
Phospholipase A1 (phosphatidylethanolamine, n-C16:0) (periplasm) | H2O + phosphatidylethanolamine (dihexadecanoyl, n-C16:0) → Hexadecanoate (n-C16:0) + 2-Acyl-sn-glycero-3-phosphoethanolamine (n-C16:0) + H+ | periplasm | 3.1.1.32 | ECBD_4217 | -
Phospholipase A1 (phosphatidylethanolamine, n-C16:1) (periplasm) | H2O + phosphatidylethanolamine (dihexadec-9enoyl, n-C16:1) → Hexadecenoate (n-C16:1) + 2-Acyl-sn-glycero-3-phosphoethanolamine (n-C16:1) + H+ | periplasm | - | ECBD_4217 | -
Phospholipase A1 (phosphatidylethanolamine, n-C18:0) (periplasm) | phosphatidylethanolamine (dioctadecanoyl, n-C18:0) + H2O → 2-Acyl-sn-glycero-3-phosphoethanolamine (n-C18:0) + octadecanoate (n-C18:0) + H+ | periplasm | 3.1.1.32 | ECBD_4217 | -
Phospholipase A1 (phosphatidylethanolamine, n-C18:1) (periplasm) | phosphatidylethanolamine (dioctadec-11-enoyl, n-C18:1) + H2O → 2-Acyl-sn-glycero-3-phosphoethanolamine (n-C18:1) + octadecenoate (n-C18:1) + H+ | periplasm | - | ECBD_4217 | -
Phospholipase A2 (phosphatidylethanolamine, n-C12:0) (periplasm) | H2O + phosphatidylethanolamine (didodecanoyl, n-C12:0) → Dodecanoate (n-C12:0) + H+ + 1-Acyl-sn-glycero-3-phosphoethanolamine (n-C12:0) | periplasm | - | ECBD_4217 | -
Lysophospholipase L1 (2-acylglycerophosphoethanolamine, n-C12:0) (periplasm) | H2O + 1-Acyl-sn-glycero-3-phosphoethanolamine (n-C12:0) → H+ + Dodecanoate (n-C12:0) + sn-Glycero-3-phosphoethanolamine | periplasm | - | ECBD_3162 | -
Glycerophosphodiester phosphodiesterase (Glycerophosphoethanolamine) | sn-Glycero-3-phosphoethanolamine + H2O → Ethanolamine + Glycerol 3-phosphate + H+ | periplasm | 3.1.4.2, 3.1.4.46 | ECBD_1421 | -
Phospholipase A2 (phosphatidylethanolamine, n-C14:0) (periplasm) | H2O + phosphatidylethanolamine (ditetradecanoyl, n-C14:0) → 1-Acyl-sn-glycero-3-phosphoethanolamine (n-C14:0) + H+ + tetradecanoate (n-C14:0) | periplasm | - | ECBD_4217 | -
Lysophospholipase L1 (2-acylglycerophosphoethanolamine, n-C14:0) (periplasm) | 1-Acyl-sn-glycero-3-phosphoethanolamine (n-C14:0) + H2O → sn-Glycero-3-phosphoethanolamine + H+ + tetradecanoate (n-C14:0) | periplasm | - | ECBD_3162 | -
Phospholipase A2 (phosphatidylethanolamine, n-C14:1) (periplasm) | phosphatidylethanolamine (ditetradec-7-enoyl, n-C14:1) + H2O → 1-Acyl-sn-glycero-3-phosphoethanolamine (n-C14:1) + tetradecenoate (n-C14:1) + H+ | periplasm | - | ECBD_4217 | -
Lysophospholipase L1 (2-acylglycerophosphoethanolamine, n-C14:1) (periplasm) | H2O + 1-Acyl-sn-glycero-3-phosphoethanolamine (n-C14:1) → sn-Glycero-3-phosphoethanolamine + H+ + tetradecenoate (n-C14:1) | periplasm | - | ECBD_3162 | -
Phospholipase A2 (phosphatidylethanolamine, n-C16:0) (periplasm) | H2O + phosphatidylethanolamine (dihexadecanoyl, n-C16:0) → 1-Acyl-sn-glycero-3-phosphoethanolamine (n-C16:0) + Hexadecanoate (n-C16:0) + H+ | periplasm | - | ECBD_4217 | -
Lysophospholipase L1 (2-acylglycerophosphoethanolamine, n-C16:0) (periplasm) | 1-Acyl-sn-glycero-3-phosphoethanolamine (n-C16:0) + H2O → sn-Glycero-3-phosphoethanolamine + Hexadecanoate (n-C16:0) + H+ | periplasm | - | ECBD_3162 | -
Phospholipase A2 (phosphatidylethanolamine, n-C16:1) (periplasm) | H2O + phosphatidylethanolamine (dihexadec-9enoyl, n-C16:1) → Hexadecenoate (n-C16:1) + 1-Acyl-sn-glycero-3-phosphoethanolamine (n-C16:1) + H+ | periplasm | - | ECBD_4217 | -
Lysophospholipase L1 (2-acylglycerophosphoethanolamine, n-C16:1) (periplasm) | H2O + 1-Acyl-sn-glycero-3-phosphoethanolamine (n-C16:1) → Hexadecenoate (n-C16:1) + sn-Glycero-3-phosphoethanolamine + H+ | periplasm | - | ECBD_3162 | -
Phospholipase A2 (phosphatidylethanolamine, n-C18:0) (periplasm) | phosphatidylethanolamine (dioctadecanoyl, n-C18:0) + H2O → octadecanoate (n-C18:0) + 1-Acyl-sn-glycero-3-phosphoethanolamine (n-C18:0) + H+ | periplasm | - | ECBD_4217 | -
Lysophospholipase L1 (2-acylglycerophosphoethanolamine, n-C18:0) (periplasm) | H2O + 1-Acyl-sn-glycero-3-phosphoethanolamine (n-C18:0) → sn-Glycero-3-phosphoethanolamine + octadecanoate (n-C18:0) + H+ | periplasm | - | ECBD_3162 | -
Phospholipase A2 (phosphatidylethanolamine, n-C18:1) (periplasm) | phosphatidylethanolamine (dioctadec-11-enoyl, n-C18:1) + H2O → octadecenoate (n-C18:1) + 1-Acyl-sn-glycero-3-phosphoethanolamine (n-C18:1) + H+ | periplasm | - | ECBD_4217 | -
Lysophospholipase L1 (2-acylglycerophosphoethanolamine, n-C18:1) (periplasm) | 1-Acyl-sn-glycero-3-phosphoethanolamine (n-C18:1) + H2O → sn-Glycero-3-phosphoethanolamine + octadecenoate (n-C18:1) + H+ | periplasm | - | ECBD_3162 | -

Subsystem: Glycerophospholipid Metabolism